One subsystem of E3R11_ (sirno/niche_expansion_data), a genome-scale metabolic model of an organism or community that the file does not name: 3 reactions and 5 genes.
The model file names no subsystems; reactions are grouped by the subsystem or pathway that their identifiers have in BiGG, VMH, KEGG or MetaCyc, so a group may be only a fragment of its pathway.

1. L-arginine transport via ABC system, EC 3.6.3.21
   ATP [cytosol] + H2O [cytosol] + L-Arginine [extracellular space] -> ADP [cytosol] + L-Arginine [cytosol] + H+ [cytosol] + Phosphate [cytosol]
   Genes: SEED_fig_6666666_304737_peg_3614 or (SEED_fig_6666666_304737_peg_2418 and SEED_fig_6666666_304737_peg_3653 and SEED_fig_6666666_304737_peg_3655)

2. L-lysine transport via ABC system, EC 3.6.3.21
   ATP [cytosol] + H2O [cytosol] + L-Lysine [extracellular space] -> ADP [cytosol] + H+ [cytosol] + L-Lysine [cytosol] + Phosphate [cytosol]
   Genes: SEED_fig_6666666_304737_peg_2418 and SEED_fig_6666666_304737_peg_3653 and SEED_fig_6666666_304737_peg_3655

3. L-threonine transport via ABC system
   ATP [cytosol] + H2O [cytosol] + L-Threonine [extracellular space] -> ADP [cytosol] + H+ [cytosol] + Phosphate [cytosol] + L-Threonine [cytosol]
   Genes: SEED_fig_6666666_304737_peg_106

Genes: SEED_fig_6666666_304737_peg_3614, SEED_fig_6666666_304737_peg_2418, SEED_fig_6666666_304737_peg_3653, SEED_fig_6666666_304737_peg_3655, SEED_fig_6666666_304737_peg_106

Subsystem: ATP-driven transport